Reactions with no subsystem in Amycolatopsis mediterranei (strain U-32) (part 10 of 11)
Subsystem of Path2Models BMID000000141093, a genome-scale metabolic model of Amycolatopsis mediterranei (strain U-32). It holds 1150 reactions and 1431 genes.

907. MNXR9877_i, EC 3.6.1.18, 3.6.1.22, 3.6.1.9
   2 H(+) + AMP + NMNH ⇌ NADH(2-) + H2O  (intracellular)
   Genes: MetaCyc_GCZN_6447_MONOMER or MetaCyc_GCZN_7670_MONOMER

908. MNXR22092_i, EC 1.18.1.3
   H(+) + a reduced 2[4Fe-4s] ferredoxin + NAD(+) ⇌ NADH(2-) + an oxidized 2[4Fe-4s] ferredoxin  (intracellular)
   Genes: MetaCyc_GCZN_398_MONOMER or MetaCyc_GCZN_7085_MONOMER or MetaCyc_GCZN_7155_MONOMER or MetaCyc_GCZN_7171_MONOMER or MetaCyc_GCZN_7374_MONOMER or MetaCyc_GCZN_7501_MONOMER

909. RXN66-478
   phytol + NAD(+) ⇌ phytenal: C20H38O + NADH(2-) + H(+)  (intracellular)
   Genes: MetaCyc_GCZN_451_MONOMER or MetaCyc_GCZN_878_MONOMER or MetaCyc_GCZN_3383_MONOMER or MetaCyc_GCZN_3437_MONOMER or MetaCyc_GCZN_3493_MONOMER or MetaCyc_GCZN_3976_MONOMER or MetaCyc_GCZN_4306_MONOMER or MetaCyc_GCZN_7314_MONOMER or MetaCyc_GCZN_8318_MONOMER

910. 3-Methylbutanol:NAD(P) oxidoreductase, EC 1.1.1.1, 1.1.1.265
   H(+) + NADH(2-) + 3-methylbutanal ⇌ isoamylol + NAD(+)  (intracellular)
   Genes: MetaCyc_GCZN_451_MONOMER or MetaCyc_GCZN_878_MONOMER or MetaCyc_GCZN_3383_MONOMER or MetaCyc_GCZN_3437_MONOMER or MetaCyc_GCZN_3493_MONOMER or MetaCyc_GCZN_3976_MONOMER or MetaCyc_GCZN_4306_MONOMER or MetaCyc_GCZN_7314_MONOMER or MetaCyc_GCZN_8318_MONOMER
   KEGG R05685

911. MNXR22689_i, EC 1.1.1.1
   H(+) + NADH(2-) + 3-indoleglycolaldehyde ⇌ NAD(+) + indole-3-glycol  (intracellular)
   Genes: MetaCyc_GCZN_451_MONOMER or MetaCyc_GCZN_878_MONOMER or MetaCyc_GCZN_3383_MONOMER or MetaCyc_GCZN_3437_MONOMER or MetaCyc_GCZN_3493_MONOMER or MetaCyc_GCZN_3976_MONOMER or MetaCyc_GCZN_4306_MONOMER or MetaCyc_GCZN_7314_MONOMER or MetaCyc_GCZN_8318_MONOMER

912. MNXR37148_i, EC 3.8.1.5
   halide + a primary alcohol ⇌ 1-haloalkanes + H2O  (intracellular)
   Genes: MetaCyc_GCZN_192_MONOMER or MetaCyc_GCZN_6346_MONOMER or MetaCyc_GCZN_8924_MONOMER

913. MNXR61487_i, EC 2.1.1.63
   a DNA containing 6-O-methylguanine + peptidyl-cysteine ⇌ DNA (without 6-O-methylguanine) + a protein-S-methyl-L-cysteine  (intracellular)
   Genes: MetaCyc_GCZN_1217_MONOMER or MetaCyc_GCZN_4206_MONOMER or MetaCyc_GCZN_4209_MONOMER or MetaCyc_GCZN_4885_MONOMER

914. MNXR37815_i, EC 2.1.1.151
   H(+) + S-adenosyl-L-homocysteine + cobalt-precorrin-3 ⇌ S-adenosyl-L-methionine + cobalt-precorrin-2  (intracellular)

915. MNXR63613_i, EC 4.99.1.3
   4 H(+) + cobalt-precorrin-2 ⇌ precorrin-2(7-) + Co(2+)  (intracellular)

916. MNXR49698_i, EC 2.1.1.-
   S-adenosyl-L-homocysteine + a methylated methyl acceptor ⇌ S-adenosyl-L-methionine + a demethylated methyl acceptor  (intracellular)

917. MNXR57541_i, EC 2.1.1.221
   H(+) + S-adenosyl-L-homocysteine + N1-methylguanine9 in tRNA ⇌ guanine9 in tRNA + S-adenosyl-L-methionine  (intracellular)
   Genes: MetaCyc_GCZN_819_MONOMER or MetaCyc_GCZN_1967_MONOMER

918. MNXR57540_i, EC 2.1.1.228
   H(+) + S-adenosyl-L-homocysteine + N1-methylguanine37 in tRNA ⇌ guanine37 in tRNA + S-adenosyl-L-methionine  (intracellular)
   Genes: MetaCyc_GCZN_819_MONOMER or MetaCyc_GCZN_1967_MONOMER

919. MNXR57397_i, EC 2.1.1.187
   H(+) + N1-methylguanine745 in 23S rRNA + S-adenosyl-L-homocysteine ⇌ guanine745 in 23S rRNA + S-adenosyl-L-methionine  (intracellular)
   Genes: MetaCyc_GCZN_1945_MONOMER

920. MNXR19361_i, EC 2.1.1.77
   H(+) + S-adenosyl-L-homocysteine + a protein L-β-isoaspartate α-methyl ester ⇌ S-adenosyl-L-methionine + a [protein]-L-β-isoaspartate  (intracellular)
   Genes: MetaCyc_GCZN_432_MONOMER or MetaCyc_GCZN_6732_MONOMER

921. MNXR23710_i, EC 2.1.1.163
   H(+) + S-adenosyl-L-homocysteine + menaquinol-6 ⇌ S-adenosyl-L-methionine + demethylmenaquinol-6  (intracellular)
   Genes: MetaCyc_GCZN_3140_MONOMER or MetaCyc_GCZN_5134_MONOMER

922. MNXR23773_i, EC 2.1.1.163
   H(+) + menaquinol-10 + S-adenosyl-L-homocysteine ⇌ S-adenosyl-L-methionine + demethylmenaquinol-10  (intracellular)
   Genes: MetaCyc_GCZN_3140_MONOMER or MetaCyc_GCZN_5134_MONOMER

923. MNXR23702_i, EC 2.1.1.163
   H(+) + menaquinol-9 + S-adenosyl-L-homocysteine ⇌ S-adenosyl-L-methionine + demethylmenaquinol-9  (intracellular)
   Genes: MetaCyc_GCZN_3140_MONOMER or MetaCyc_GCZN_5134_MONOMER

924. MNXR23774_i, EC 2.1.1.163
   H(+) + menaquinol-11 + S-adenosyl-L-homocysteine ⇌ S-adenosyl-L-methionine + demethylmenaquinol-11  (intracellular)
   Genes: MetaCyc_GCZN_3140_MONOMER or MetaCyc_GCZN_5134_MONOMER

925. MNXR23778_i, EC 2.1.1.163
   H(+) + menaquinol-13 + S-adenosyl-L-homocysteine ⇌ S-adenosyl-L-methionine + demethylmenaquinol-13  (intracellular)
   Genes: MetaCyc_GCZN_3140_MONOMER or MetaCyc_GCZN_5134_MONOMER

926. MNXR23775_i, EC 2.1.1.163
   H(+) + menaquinol-12 + S-adenosyl-L-homocysteine ⇌ S-adenosyl-L-methionine + demethylmenaquinol-12  (intracellular)
   Genes: MetaCyc_GCZN_3140_MONOMER or MetaCyc_GCZN_5134_MONOMER

927. MNXR23690_i, EC 2.1.1.163
   H(+) + menaquinone-7 + S-adenosyl-L-homocysteine ⇌ demethylmenaquinone-7 + S-adenosyl-L-methionine  (intracellular)

928. MNXR62024_i, EC 1.3.8.-
   H(+) + isobutyryl-CoA + FAD ⇌ H(+) + FADH2 + methylacrylyl-CoA  (intracellular)
   Genes: MetaCyc_GCZN_3814_MONOMER

929. MNXR62029_i, EC 4.2.1.17
   H2O + methylacrylyl-CoA ⇌ 3-hydroxy-2-methylpropanoyl-CoA(4-)  (intracellular)
   Genes: MetaCyc_GCZN_547_MONOMER or MetaCyc_GCZN_1066_MONOMER or MetaCyc_GCZN_1621_MONOMER or MetaCyc_GCZN_2025_MONOMER or MetaCyc_GCZN_2478_MONOMER or MetaCyc_GCZN_2554_MONOMER or MetaCyc_GCZN_2876_MONOMER or MetaCyc_GCZN_3121_MONOMER or MetaCyc_GCZN_3259_MONOMER or MetaCyc_GCZN_3364_MONOMER or MetaCyc_GCZN_3373_MONOMER or MetaCyc_GCZN_3790_MONOMER or MetaCyc_GCZN_3808_MONOMER or MetaCyc_GCZN_3813_MONOMER or MetaCyc_GCZN_3838_MONOMER or MetaCyc_GCZN_3844_MONOMER or MetaCyc_GCZN_3845_MONOMER or MetaCyc_GCZN_3859_MONOMER or MetaCyc_GCZN_4966_MONOMER or MetaCyc_GCZN_5016_MONOMER or MetaCyc_GCZN_5254_MONOMER or MetaCyc_GCZN_5309_MONOMER or MetaCyc_GCZN_6064_MONOMER or MetaCyc_GCZN_6315_MONOMER or MetaCyc_GCZN_6609_MONOMER or MetaCyc_GCZN_6912_MONOMER or MetaCyc_GCZN_7067_MONOMER or MetaCyc_GCZN_7111_MONOMER or MetaCyc_GCZN_7134_MONOMER or MetaCyc_GCZN_7141_MONOMER or MetaCyc_GCZN_7143_MONOMER or MetaCyc_GCZN_7147_MONOMER or MetaCyc_GCZN_7163_MONOMER or MetaCyc_GCZN_7211_MONOMER or MetaCyc_GCZN_7692_MONOMER or MetaCyc_GCZN_8325_MONOMER or MetaCyc_GCZN_8537_MONOMER

930. 3-Hydroxy-2-methylpropanoyl-CoA hydrolase, EC 3.1.2.4
   H(+) + CoA + 3-hydroxy-2-isobutyrate ⇌ 3-hydroxy-2-methylpropanoyl-CoA(4-) + H2O  (intracellular)
   Genes: MetaCyc_GCZN_3808_MONOMER
   KEGG R03352

931. MNXR36807_i, EC 2.6.1.50
   1-ammonio-1-deoxy-scyllo-inositol + 2-oxoglutaramate ⇌ L-glutamine zwitterion + 2D-2,3,5/4,6-pentahydroxycyclohexanone  (intracellular)

932. MNXR35949_i, EC 3.4.19.9
   H2O + a glutathione-toxin conjugate ⇌ a [Cys-Gly]-S-conjugate + L-glutamate  (intracellular)
   Genes: MetaCyc_GCZN_107_MONOMER or MetaCyc_GCZN_2759_MONOMER

933. MNXR36124_i, EC 3.4.11.2
   S-alkyl-L-cysteine + glycine ⇌ a [Cys-Gly]-S-conjugate + H2O  (intracellular)
   Genes: MetaCyc_GCZN_6758_MONOMER

934. MNXR61806_i, EC 3.4.24.32, 3.5.1.28
   H2O + peptidoglycan ⇌ N-acetylmuramate + a peptide  (intracellular)
   Genes: MetaCyc_GCZN_8839_MONOMER or MetaCyc_GCZN_9281_MONOMER

935. MNXR61809_i, EC 3.4.24.57
   H2O + a O-sialoglycoprotein ⇌ a peptide  (intracellular)
   Genes: MetaCyc_GCZN_758_MONOMER

936. MNXR61754_i, EC 3.4.14.11
   H2O + protein polypeptide chain ⇌ a peptide + dipeptide  (intracellular)
   Genes: MetaCyc_GCZN_1471_MONOMER or MetaCyc_GCZN_2404_MONOMER or MetaCyc_GCZN_3381_MONOMER or MetaCyc_GCZN_4748_MONOMER or MetaCyc_GCZN_5311_MONOMER or MetaCyc_GCZN_5955_MONOMER or MetaCyc_GCZN_6303_MONOMER or MetaCyc_GCZN_7152_MONOMER

937. MNXR49443_i
   dipeptide ⇌ a small peptide  (intracellular)
   Genes: MetaCyc_GCZN_6058_MONOMER

938. MNXR61752_i, EC 3.4.14.1
   dipeptide ⇌ a peptide  (intracellular)
   Genes: MetaCyc_GCZN_6058_MONOMER

939. MNXR61753_i, EC 3.4.14.10, 3.4.14.9
   H2O + polypeptide ⇌ a peptide + tripeptide  (intracellular)
   Genes: MetaCyc_GCZN_6066_MONOMER

940. MNXR61856_i, EC 3.4.19.1
   2 H(+) + an N-acylated amino acid + a peptide ⇌ an N-acylated peptide + H2O  (intracellular)
   Genes: MetaCyc_GCZN_6058_MONOMER

941. MNXR61756_i, EC 3.4.14.2, 3.4.14.4, 3.4.15.1, 3.4.15.4, 3.4.15.5
   H2O + oligopeptide ⇌ a peptide + dipeptide  (intracellular)
   Genes: MetaCyc_GCZN_4610_MONOMER

942. MNXR61786_i, EC 3.4.21.89
   H2O + a peptide with a leader sequence ⇌ a leader sequence + a peptide  (intracellular)
   Genes: MetaCyc_GCZN_1969_MONOMER or MetaCyc_GCZN_3921_MONOMER or MetaCyc_GCZN_5482_MONOMER or MetaCyc_GCZN_8072_MONOMER

943. MNXR61807_i, EC 3.4.24.-, 3.4.24.55, 3.4.24.76, 3.4.24.77
   H2O + protein polypeptide chain ⇌ a peptide  (intracellular)
   Genes: MetaCyc_GCZN_2041_MONOMER or MetaCyc_GCZN_2549_MONOMER or MetaCyc_GCZN_4611_MONOMER or MetaCyc_GCZN_6217_MONOMER or MetaCyc_GCZN_6682_MONOMER or MetaCyc_GCZN_6683_MONOMER or MetaCyc_GCZN_8616_MONOMER or MetaCyc_GCZN_9139_MONOMER

944. MNXR61783_i, EC 3.4.21.83, 3.4.24.16, 3.4.24.70
   oligopeptide ⇌ a peptide  (intracellular)
   Genes: MetaCyc_GCZN_2041_MONOMER or MetaCyc_GCZN_2549_MONOMER or MetaCyc_GCZN_4611_MONOMER or MetaCyc_GCZN_6217_MONOMER or MetaCyc_GCZN_6682_MONOMER or MetaCyc_GCZN_6683_MONOMER or MetaCyc_GCZN_8616_MONOMER or MetaCyc_GCZN_9139_MONOMER

945. MNXR22393_i
   3 H(+) + L-threonate + oxalate(2-) ⇌ hydrogen peroxide + dehydroascorbate (bicyclic form)  (intracellular)

946. MNXR22392_i
   H(+) + H2O + L-dehydroascorbate ⇌ dehydroascorbate (bicyclic form)  (intracellular)

947. MNXR22397_i
   3 H(+) + cyclic-2,3-O-oxalyl-L-threonate ⇌ dehydroascorbate (bicyclic form)  (intracellular)

948. MNXR22391_i
   H(+) + 2,3-diketogulonate ⇌ dehydroascorbate (bicyclic form)  (intracellular)

949. MNXR20661_i, EC 4.2.1.28
   H2O + propanal ⇌ (S)-propane-1,2-diol  (intracellular)
   Genes: MetaCyc_GCZN_7705_MONOMER

950. MNXR62672_i, EC 2.3.1.176
   CoA + 3,24-dioxocholest-4-en-26-oyl-CoA ⇌ 3-oxochol-4-en-24-oyl-CoA + propanoyl-CoA  (intracellular)
   Genes: MetaCyc_GCZN_2627_MONOMER

951. MNXR62820_i, EC 3.7.1.-
   H2O + 2-hydroxy-6-oxo-nona-2,4-dienoate ⇌ H(+) + butyrate + 2-Hydroxy-2,4-pentadienoate  (intracellular)
   Genes: MetaCyc_GCZN_7127_MONOMER

952. MNXR10776_i, EC 3.1.1.13, 3.1.1.2, 3.1.1.3
   H(+) + butyrate + 1,2-dibutyrin ⇌ tributyrin + H2O  (intracellular)
   Genes: MetaCyc_GCZN_3666_MONOMER

953. MNXR63002_i
   2-Hydroxy-2,4-pentadienoate ⇌ (3Z)-2-oxopent-3-enoate  (intracellular)

954. Itaconate:CoA ligase (GDP-forming), EC 6.2.1.4
   H(+) + CoA + itaconate(2-) + GTP ⇌ itaconyl-CoA(5-) + GDP(2-) + phosphate  (intracellular)
   Genes: MetaCyc_GCZN_811_MONOMER or MetaCyc_GCZN_812_MONOMER or MetaCyc_GCZN_4542_MONOMER or MetaCyc_GCZN_4543_MONOMER
   KEGG R02405

955. MNXR61585_i, EC 2.4.1.57
   H(+) + 1-phosphatidyl-myo-inositol 2-mannose + GDP(2-) ⇌ a 1-phosphatidyl-1D-myo-inositol + GDP-alpha-D-mannose  (intracellular)
   Genes: MetaCyc_GCZN_5289_MONOMER

956. MNXR55552_i, EC 2.7.6.5
   H(+) + guanosine 3',5'-bis(diphosphate) + AMP ⇌ ATP + GDP(2-)  (intracellular)
   Genes: MetaCyc_GCZN_5261_MONOMER

957. MNXR54908_i
   H(+) + (S)-lactate + GTP ⇌ H(+) + (2S)-2-phospholactate + GDP(2-)  (intracellular)

958. MNXR61575_i, EC 2.4.1.36
   H(+) + alpha-D-glucose 6-phosphate(2-) + GDP-D-glucose ⇌ H(+) + GDP(2-) + alpha,alpha-trehalose 6-phosphate(2-)  (intracellular)

959. MNXR63988_i, EC 1.17.4.-
   H2O + dGDP + an oxidized NrdH glutaredoxin-like protein ⇌ GDP(2-) + a reduced NrdH glutaredoxin-like protein  (intracellular)

960. MNXR63987_i, EC 1.17.4.-
   H2O + dADP + an oxidized NrdH glutaredoxin-like protein ⇌ ADP + a reduced NrdH glutaredoxin-like protein  (intracellular)

961. MNXR62119_i, EC 1.17.4.-
   CDP + an oxidized NrdH glutaredoxin-like protein ⇌ H2O + dCDP + a reduced NrdH glutaredoxin-like protein  (intracellular)

962. MNXR63986_i, EC 1.17.4.-
   UDP + a reduced NrdH glutaredoxin-like protein ⇌ H2O + dUDP + an oxidized NrdH glutaredoxin-like protein  (intracellular)

963. MNXR22870_i, EC 2.4.1.-
   H(+) + alpha,alpha-trehalose 6-phosphate(2-) + ADP ⇌ alpha-D-glucose 6-phosphate(2-) + ADP-D-glucose  (intracellular)

964. MNXR22800_i
   2 a biotinylated [BCCP monomer] ⇌ a biotinylated [BCCP dimer]  (intracellular)

965. MNXR23192_i
   H(+) + HSO(3)(-) ⇌ HSO(3)(-)  (intracellular)

966. MNXR22526_i
   H(+) + formate + 5,6,7,8-tetrahydromethanopterin(3-) ⇌ N(5)-formyl-5,6,7,8-tetrahydromethanopterin(3-) + H2O  (intracellular)

967. MNXR19851_i, EC 3.4.16.4
   D-alanine zwitterion + a N-acetylglucosamine--N-acetylmuramyl-(tetrapeptide) pyrophosphoryl-undecaprenol ⇌ a lipid II + H2O  (intracellular)
   Genes: MetaCyc_GCZN_854_MONOMER or MetaCyc_GCZN_4368_MONOMER or MetaCyc_GCZN_8212_MONOMER or MetaCyc_GCZN_8682_MONOMER

968. MNXR35070_i, EC 3.4.17.14
   D-alanine zwitterion + UDP-N-acetylmuramoyl-L-alanyl-γ-D-glutamyl-L-lysyl-D-alanine ⇌ UDP-N-acetylmuramoyl-L-alanyl-gamma-D-glutamyl-L-lysyl-D-alanyl-D-alanine(3-) + H2O  (intracellular)
   Genes: MetaCyc_GCZN_854_MONOMER or MetaCyc_GCZN_4368_MONOMER or MetaCyc_GCZN_8212_MONOMER or MetaCyc_GCZN_8682_MONOMER

969. MNXR26369_i, EC 6.3.2.10
   H(+) + UDP-N-acetylmuramoyl-L-alanyl-gamma-D-glutamyl-L-lysyl-D-alanyl-D-alanine(3-) + ADP + phosphate ⇌ ATP + D-alanyl-D-alanine + UDP-N-acetylmuramoyl-L-alanyl-D-gamma-glutamyl-L-lysine(3-)  (intracellular)
   Genes: MetaCyc_GCZN_6204_MONOMER

970. MNXR26737_i, EC 3.4.17.13
   H2O + L-alanyl-gamma-D-glutamyl-meso-diaminopimelate-D-alanine ⇌ L-alanyl-gamma-D-glutamyl-meso-diaminopimelate + D-alanine zwitterion  (intracellular)
   Genes: MetaCyc_GCZN_4633_MONOMER

971. MNXR19855_i, EC 3.4.17.13
   D-alanine zwitterion + N-Acetyl-D-glucosaminyl-N-acetylmuramoyl-L-Ala-D-glutamyl-6-carboxy-L-lysine ⇌ N-Acetyl-D-glucosaminyl-N-acetylmuramoyl-L-Ala-D-glutamyl-6-carboxy-L-lysyl-D-alanine + H2O  (intracellular)
   Genes: MetaCyc_GCZN_4633_MONOMER

972. MNXR63920_i, EC 2.4.1.129
   H(+) + a peptidoglycan dimer (meso-diaminopimelate containing) + Undecaprenyl diphosphate ⇌ 2 N-acetylmuramoyl-L-alanyl-D-glutamyl-meso-2,6-diaminopimelyl-D-alanyl-D-alanine-diphosphoundecaprenyl-N-acetylglucosamine  (intracellular)
   Genes: MetaCyc_GCZN_53_MONOMER or MetaCyc_GCZN_1830_MONOMER

973. MNXR61525_i, EC 2.4.1.129
   undecaprenyldiphosphonato-N-acetyl-(N-acetylglucosaminyl)muramoyl-L-alanyl-gamma-D-glutamyl-L-lysyl-D-alanyl-D-alanine + peptidoglycan ⇌ peptidoglycan + Undecaprenyl diphosphate  (intracellular)
   Genes: MetaCyc_GCZN_53_MONOMER or MetaCyc_GCZN_1830_MONOMER

974. MNXR61699_i, EC 3.2.1.17
   H2O + peptidoglycan ⇌ N-acetyl-D-glucosamine + a peptidoglycan with cleaved N-acetyl-glucosamine  (intracellular)
   Genes: MetaCyc_GCZN_3605_MONOMER or MetaCyc_GCZN_8182_MONOMER or MetaCyc_GCZN_8968_MONOMER or MetaCyc_GCZN_8969_MONOMER

975. MNXR62645_i, EC 3.2.1.52
   H2O + beta-D-GlcpNAc-(1->4)-beta-D-GlcpNAc-(1->4)-beta-D-GlcpNAc ⇌ N-acetyl-D-glucosamine + N,N'-diacetylchitobiose  (intracellular)
   Genes: MetaCyc_GCZN_3304_MONOMER or MetaCyc_GCZN_4341_MONOMER or MetaCyc_GCZN_5035_MONOMER or MetaCyc_GCZN_6023_MONOMER or MetaCyc_GCZN_6618_MONOMER or MetaCyc_GCZN_8192_MONOMER or MetaCyc_GCZN_8735_MONOMER

976. MNXR62643_i, EC 3.2.1.14
   H2O + chitodextrin ⇌ N,N'-diacetylchitobiose  (intracellular)
   Genes: MetaCyc_GCZN_281_MONOMER or MetaCyc_GCZN_282_MONOMER or MetaCyc_GCZN_1560_MONOMER or MetaCyc_GCZN_2464_MONOMER or MetaCyc_GCZN_2890_MONOMER or MetaCyc_GCZN_4827_MONOMER or MetaCyc_GCZN_5017_MONOMER or MetaCyc_GCZN_7011_MONOMER or MetaCyc_GCZN_7457_MONOMER or MetaCyc_GCZN_7519_MONOMER or MetaCyc_GCZN_8061_MONOMER or MetaCyc_GCZN_8307_MONOMER

977. MNXR37580_i, EC 3.2.1.-
   H2O + chitin ⇌ N,N'-diacetylchitobiose  (intracellular)
   Genes: MetaCyc_GCZN_281_MONOMER or MetaCyc_GCZN_282_MONOMER or MetaCyc_GCZN_1560_MONOMER or MetaCyc_GCZN_2464_MONOMER or MetaCyc_GCZN_2890_MONOMER or MetaCyc_GCZN_4827_MONOMER or MetaCyc_GCZN_5017_MONOMER or MetaCyc_GCZN_7011_MONOMER or MetaCyc_GCZN_7457_MONOMER or MetaCyc_GCZN_7519_MONOMER or MetaCyc_GCZN_8061_MONOMER or MetaCyc_GCZN_8307_MONOMER

978. MNXR61974_i, EC 2.5.1.18
   H(+) + 2,4-dinitrophenyl-S-glutathione + Cl(-) ⇌ 1-chloro-2,4-dinitrobenzene + glutathione  (intracellular)
   Genes: MetaCyc_GCZN_4314_MONOMER or MetaCyc_GCZN_7216_MONOMER

979. MNXR20437_i, EC 2.5.1.18
   glutathione + RX ⇌ HX + a glutathione-toxin conjugate  (intracellular)
   Genes: MetaCyc_GCZN_4314_MONOMER or MetaCyc_GCZN_7216_MONOMER

980. Bromochloromethane halidohydrolase, EC 3.8.1.1
   H2O + bromochloromethane ⇌ 2 H(+) + Cl(-) + formaldehyde + bromide  (intracellular)
   Genes: MetaCyc_GCZN_192_MONOMER or MetaCyc_GCZN_6346_MONOMER or MetaCyc_GCZN_8924_MONOMER
   KEGG R03523

981. MNXR21059_i
   2 H2O + N-acetyl-demethylphophinothricin tripeptide ⇌ 2 L-alanine zwitterion + N-acetyl demethylphosphinothricin  (intracellular)

982. MNXR24306_i, EC 3.1.26.12
   a polycistronic tRNA precursor ⇌ a polycistronic tRNA precursor + a tRNA precursor with a 5' extension and a long 3' trailer  (intracellular)
   Genes: MetaCyc_GCZN_1479_MONOMER or MetaCyc_GCZN_4265_MONOMER or MetaCyc_GCZN_6650_MONOMER

983. MNXR9881_i, EC 3.6.1.5
   2 H2O + CTP(3-) ⇌ H(+) + 2 H(+) + CMP + 2 phosphate  (intracellular)

984. MNXR57496_i, EC 1.11.1.11
   H(+) + ascorbate + L-dehydroascorbate ⇌ 2 Ascorbate radical  (intracellular)

985. MNXR56782_i, EC 1.11.1.11
   2 H2O + 2 Ascorbate radical ⇌ 2 H(+) + 2 ascorbate + hydrogen peroxide  (intracellular)

986. MNXR22154_i, EC 1.11.1.11
   H(+) + 2 ascorbate + hydrogen peroxide ⇌ ascorbate + 2 H2O + L-dehydroascorbate  (intracellular)

987. MNXR62219_i, EC 2.6.1.-
   H(+) + an aminated amine donor + deamino α-keto demethylphosphinothricin ⇌ demethyl-phosphinothricin + a deaminated amine donor  (intracellular)

988. MNXR57101_i, EC 2.7.6.2
   H(+) + AMP + Thiamine diphosphate ⇌ ATP + thiamine(1+)  (intracellular)

989. MNXR5047_i, EC 3.1.3.2
   H2O + thiamine(1+) monophosphate(2-) ⇌ thiamine(1+) + phosphate  (intracellular)
   Genes: MetaCyc_GCZN_1178_MONOMER or MetaCyc_GCZN_4597_MONOMER or MetaCyc_GCZN_4860_MONOMER

990. MNXR62032_i, EC 5.1.99.1
   (S)-methylmalonyl-CoA ⇌ (R)-methylmalonyl-CoA  (intracellular)
   Genes: MetaCyc_GCZN_1585_MONOMER

991. MNXR24137_i, EC 3.2.2.27
   uracil + an AP(apurinic or apyrimidinic) site created by glycosylic bond cleavage ⇌ a DNA with uracil  (intracellular)
   Genes: MetaCyc_GCZN_1757_MONOMER or MetaCyc_GCZN_5170_MONOMER or MetaCyc_GCZN_8113_MONOMER

992. citrate hydroxymutase, EC 4.2.1.3
   isocitrate(3-) ⇌ citrate  (intracellular)
   Genes: AMED_4955
   KEGG R01324

993. 3-isopropylmalate dehydratase, EC 4.2.1.33
   (2S)-2-isopropylmalate(2-) ⇌ (2R,3S)-3-isopropylmalate(2-)  (intracellular)
   Genes: AMED_1723 or AMED_1724 or MetaCyc_GCZN_1731_MONOMER or MetaCyc_GCZN_1732_MONOMER
   KEGG R10170

994. MNXR24195_i, EC 1.-.-.-
   2 H(+) + N-ethylmaleimide ⇌ N-ethylsuccinimide  (intracellular)
   Genes: MetaCyc_GCZN_974_MONOMER

995. MNXR24231_i, EC 5.1.1.-, 5.1.1.n1
   L-alanyl-D-glutamate ⇌ L-alanyl-L-glutamate  (intracellular)
   Genes: MetaCyc_GCZN_5042_MONOMER

996. MNXR49662_i, EC 3.2.1.4
   cellodextrin ⇌ cellulose + H2O  (intracellular)
   Genes: MetaCyc_GCZN_1314_MONOMER or MetaCyc_GCZN_1538_MONOMER or MetaCyc_GCZN_1653_MONOMER or MetaCyc_GCZN_3245_MONOMER or MetaCyc_GCZN_3279_MONOMER or MetaCyc_GCZN_3648_MONOMER or MetaCyc_GCZN_3696_MONOMER or MetaCyc_GCZN_3729_MONOMER or MetaCyc_GCZN_3913_MONOMER or MetaCyc_GCZN_3915_MONOMER or MetaCyc_GCZN_3972_MONOMER or MetaCyc_GCZN_4077_MONOMER or MetaCyc_GCZN_5147_MONOMER or MetaCyc_GCZN_5160_MONOMER or MetaCyc_GCZN_5693_MONOMER or MetaCyc_GCZN_7321_MONOMER or MetaCyc_GCZN_7324_MONOMER or MetaCyc_GCZN_7349_MONOMER or MetaCyc_GCZN_7756_MONOMER or MetaCyc_GCZN_7760_MONOMER or MetaCyc_GCZN_7767_MONOMER or MetaCyc_GCZN_8067_MONOMER or MetaCyc_GCZN_8598_MONOMER or MetaCyc_GCZN_9067_MONOMER

997. MNXR62578_i, EC 3.2.1.-
   maltotetraose ⇌ cellulose + H2O  (intracellular)
   Genes: MetaCyc_GCZN_3913_MONOMER

998. MNXR10991_i, EC 3.5.2.2
   H(+) + N-carbamoylglycine ⇌ hydantoin + H2O  (intracellular)
   Genes: MetaCyc_GCZN_6588_MONOMER

999. MNXR63995_i
   actinorhodin intermediate ⇌ 2 Dihydrokalafungin  (intracellular)

1000. MNXR23552_i
   (Z)-but-2-ene-1,2,3-tricarboxylate ⇌ trans-2-methylaconitate  (intracellular)

1001. MNXR63993_i, EC 2.3.1.-
   octaketide ⇌ a (1'-hydroxy-3',5'-dioxo-2'-(3''-oxobutanoyl)cyclohexyl)-3,5-dioxohexanethioate-[PKS-acp]  (intracellular)

1002. MNXR63919_i
   3-trans,5-cis-tetradecadienoyl-CoA ⇌ 2-trans,5-cis-tetradecadienoyl-CoA  (intracellular)

1003. MNXR24269_i
   H2O + 2-trans,5-cis-tetradecadienoyl-CoA ⇌ 3-hydroxy-5-cis-tetradecenoyl-CoA  (intracellular)
   Genes: MetaCyc_GCZN_547_MONOMER or MetaCyc_GCZN_1066_MONOMER or MetaCyc_GCZN_1621_MONOMER or MetaCyc_GCZN_2025_MONOMER or MetaCyc_GCZN_2478_MONOMER or MetaCyc_GCZN_2554_MONOMER or MetaCyc_GCZN_2876_MONOMER or MetaCyc_GCZN_3121_MONOMER or MetaCyc_GCZN_3259_MONOMER or MetaCyc_GCZN_3364_MONOMER or MetaCyc_GCZN_3373_MONOMER or MetaCyc_GCZN_3790_MONOMER or MetaCyc_GCZN_3808_MONOMER or MetaCyc_GCZN_3813_MONOMER or MetaCyc_GCZN_3838_MONOMER or MetaCyc_GCZN_3844_MONOMER or MetaCyc_GCZN_3845_MONOMER or MetaCyc_GCZN_3859_MONOMER or MetaCyc_GCZN_4966_MONOMER or MetaCyc_GCZN_5016_MONOMER or MetaCyc_GCZN_5254_MONOMER or MetaCyc_GCZN_5309_MONOMER or MetaCyc_GCZN_6064_MONOMER or MetaCyc_GCZN_6315_MONOMER or MetaCyc_GCZN_6609_MONOMER or MetaCyc_GCZN_6912_MONOMER or MetaCyc_GCZN_7067_MONOMER or MetaCyc_GCZN_7111_MONOMER or MetaCyc_GCZN_7134_MONOMER or MetaCyc_GCZN_7141_MONOMER or MetaCyc_GCZN_7143_MONOMER or MetaCyc_GCZN_7147_MONOMER or MetaCyc_GCZN_7163_MONOMER or MetaCyc_GCZN_7211_MONOMER or MetaCyc_GCZN_7692_MONOMER or MetaCyc_GCZN_8325_MONOMER or MetaCyc_GCZN_8537_MONOMER

1004. MNXR21669_i, EC 4.2.1.-
   H2O + 5-chloro-4-hydroxy-2-oxopentanoate ⇌ 5-chloro-5-deoxy-D-ribonate  (intracellular)
   Genes: MetaCyc_GCZN_1689_MONOMER or MetaCyc_GCZN_5167_MONOMER or MetaCyc_GCZN_6937_MONOMER or MetaCyc_GCZN_7441_MONOMER

1005. MNXR21666_i
   H(+) + 5-chloro-5-deoxy-D-ribonate ⇌ 5-chloro-5-deoxy-D-ribono-γ-lactone + H2O  (intracellular)

1006. MNXR19809_i, EC 3.2.1.99
   a (1->5)-α-L-arabinan oligosaccharide ⇌ an L-arabinan + H2O  (intracellular)

1007. benzoyl-CoA:benzyl alcohol O-benzoyltransferase, EC 2.3.1.196
   CoA + benzyl benzoate ⇌ benzoyl-CoA + benzyl alcohol  (intracellular)
   KEGG R09528

1008. MNXR9766_i, EC 3.1.2.23
   H2O + benzoyl-CoA ⇌ H(+) + CoA + benzoate  (intracellular)

1009. MNXR21353_i
   H2O + benzyl benzoate ⇌ H(+) + benzoate + benzyl alcohol  (intracellular)

1010. MNXR22022_i, EC 3.1.1.1
   H2O + benzyl-6-hydroxy-2-cyclohexene-on-oyl ⇌ H(+) + benzyl alcohol + 6-hydroxy-2-cyclohexen-one-carboxylate  (intracellular)
   Genes: MetaCyc_GCZN_1482_MONOMER or MetaCyc_GCZN_2453_MONOMER or MetaCyc_GCZN_3032_MONOMER or MetaCyc_GCZN_6047_MONOMER or MetaCyc_GCZN_8766_MONOMER

1011. MNXR22021_i, EC 3.1.1.1
   H2O + salicyl-6-hydroxy-2-cyclohexene-on-oyl ⇌ H(+) + salicyl alcohol + 6-hydroxy-2-cyclohexen-one-carboxylate  (intracellular)
   Genes: MetaCyc_GCZN_1482_MONOMER or MetaCyc_GCZN_2453_MONOMER or MetaCyc_GCZN_3032_MONOMER or MetaCyc_GCZN_6047_MONOMER or MetaCyc_GCZN_8766_MONOMER

1012. RXN-13908
   10-formyltetrahydrofolate-4a-carbinolamine: C20H21N7O8 ⇌ q-10-formyldihydrofolate: C20H19N7O7 + H2O  (intracellular)
   Genes: MetaCyc_GCZN_7973_MONOMER

1013. MNXR24256_i, EC 5.1.3.-, 5.1.3.n3
   beta-L-rhamnopyranose ⇌ alpha-L-rhamnopyranose  (intracellular)
   Genes: MetaCyc_GCZN_4516_MONOMER

1014. (S)-4-Hydroxymandelate racemase, EC 5.1.2.2
   (S)-4-hydroxymandelate ⇌ (R)-4-hydroxymandelate  (intracellular)
   Genes: MetaCyc_GCZN_1842_MONOMER or MetaCyc_GCZN_3079_MONOMER or MetaCyc_GCZN_3136_MONOMER or MetaCyc_GCZN_5042_MONOMER or MetaCyc_GCZN_6512_MONOMER
   KEGG R04161

1015. MNXR61689_i, EC 3.2.1.14
   H2O + chitin ⇌ chitodextrin  (intracellular)
   Genes: MetaCyc_GCZN_281_MONOMER or MetaCyc_GCZN_282_MONOMER or MetaCyc_GCZN_1042_MONOMER or MetaCyc_GCZN_1560_MONOMER or MetaCyc_GCZN_2464_MONOMER or MetaCyc_GCZN_2890_MONOMER or MetaCyc_GCZN_4827_MONOMER or MetaCyc_GCZN_5017_MONOMER or MetaCyc_GCZN_7011_MONOMER or MetaCyc_GCZN_7457_MONOMER or MetaCyc_GCZN_7519_MONOMER or MetaCyc_GCZN_8061_MONOMER or MetaCyc_GCZN_8307_MONOMER

1016. MNXR62644_i, EC 3.2.1.14
   H2O + chitodextrin ⇌ beta-D-GlcpNAc-(1->4)-beta-D-GlcpNAc-(1->4)-beta-D-GlcpNAc  (intracellular)
   Genes: MetaCyc_GCZN_281_MONOMER or MetaCyc_GCZN_282_MONOMER or MetaCyc_GCZN_1560_MONOMER or MetaCyc_GCZN_2464_MONOMER or MetaCyc_GCZN_2890_MONOMER or MetaCyc_GCZN_4827_MONOMER or MetaCyc_GCZN_5017_MONOMER or MetaCyc_GCZN_7011_MONOMER or MetaCyc_GCZN_7457_MONOMER or MetaCyc_GCZN_7519_MONOMER or MetaCyc_GCZN_8061_MONOMER or MetaCyc_GCZN_8307_MONOMER

1017. MNXR62778_i
   H(+) + H2O + N-methylmyosmine ⇌ H(+) + pseudooxynicotine  (intracellular)

1018. MNXR23827_i
   CDP-D-glucose(2-) ⇌ CDP-N-methyl-L-glucosamine  (intracellular)

1019. MNXR63753_i
   H(+) + CDP + dihydrostreptomycin 6-phosphate(1+) ⇌ CDP-N-methyl-L-glucosamine + O-(1->4)-alpha-L-dihydrostreptosylstreptidine 6-phosphate zwitterion  (intracellular)

1020. MNXR23829_i
   2 H(+) + streptomycin 6-phosphate(1+) ⇌ dihydrostreptomycin 6-phosphate(1+)  (intracellular)

1021. MNXR61716_i, EC 3.2.1.6
   beta-D-Glucan ⇌ a β-D-glucan with a C3-substituted glucose  (intracellular)
   Genes: MetaCyc_GCZN_135_MONOMER or MetaCyc_GCZN_8304_MONOMER

1022. MNXR12826_i, EC 3.4.17.11
   H2O + folate ⇌ 4-\{[(2-amino-4-hydroxypteridin-6-yl)methyl]amino\}benzoate + glutamate(1-)  (intracellular)
   Genes: MetaCyc_GCZN_3444_MONOMER

1023. MNXR61729_i, EC 3.2.1.89
   H2O + a plant arabinogalactan type I ⇌ a galactotetraose  (intracellular)
   Genes: MetaCyc_GCZN_3662_MONOMER or MetaCyc_GCZN_7353_MONOMER

1024. MNXR9823_i, EC 3.3.2.8
   H2O + (4R)-limonene 1alpha,2alpha-epoxide ⇌ (1S,2S,4R)-limonene-1,2-diol  (intracellular)
   Genes: MetaCyc_GCZN_8881_MONOMER

1025. MNXR23800_i
   H(+) + (1S,4R)-1-hydroxylimonen-2-one + reduced DCPIP ⇌ (1S,2S,4R)-limonene-1,2-diol + 2,6-dichloroindophenol  (intracellular)

1026. MNXR23801_i
   H(+) + (1R,4S)-1-hydroxylimonen-2-one + reduced DCPIP ⇌ (1R,2R,4S)-limonene-1,2-diol + 2,6-dichloroindophenol  (intracellular)

1027. MNXR6608_i, EC 3.3.2.8
   limonene 1,2-epoxide + H2O ⇌ limonene-1,2-diol  (intracellular)
   Genes: MetaCyc_GCZN_8881_MONOMER

1028. MNXR63873_i, EC 2.7.7.-
   single-stranded DNA ⇌ a short RNA Segment  (intracellular)
   Genes: MetaCyc_GCZN_6530_MONOMER or MetaCyc_GCZN_8281_MONOMER

1029. MNXR20567_i, EC 2.7.1.59
   H(+) + N-acetyl-D-glucosamine 6-phosphate + ADP ⇌ N-acetyl-beta-D-glucosamine + ATP  (intracellular)
   Genes: MetaCyc_GCZN_1162_MONOMER or MetaCyc_GCZN_3902_MONOMER or MetaCyc_GCZN_8511_MONOMER

1030. MNXR63890_i, EC 3.2.1.52
   N-acetyl-beta-D-glucosamine + 1,6-anhydro-N-acetyl-beta-muramate ⇌ N-acetyl-β-D-glucosamine(anhydrous)-N-acetylmuramate + H2O  (intracellular)
   Genes: MetaCyc_GCZN_3304_MONOMER or MetaCyc_GCZN_4341_MONOMER or MetaCyc_GCZN_5035_MONOMER or MetaCyc_GCZN_6023_MONOMER or MetaCyc_GCZN_6618_MONOMER or MetaCyc_GCZN_8192_MONOMER or MetaCyc_GCZN_8735_MONOMER

1031. MNXR24228_i, EC 3.5.1.28
   GlcNAc-1,6-anhMurNAc-L-Ala-γ-D-Glu-DAP-D-Ala + H2O ⇌ N-acetyl-β-D-glucosamine(anhydrous)-N-acetylmuramate + L-alanyl-gamma-D-glutamyl-meso-diaminopimelate-D-alanine  (intracellular)
   Genes: MetaCyc_GCZN_8839_MONOMER or MetaCyc_GCZN_9281_MONOMER

1032. MNXR61732_i, EC 3.2.1.96
   H2O + a glycopeptide-D-mannosyl-N4-(N-acetyl-D-glucosaminyl)2-asparagine ⇌ a glycopeptide-D-mannosyl-N4-N-acetyl-D-glucosamine + N-acetyl-D-glucosamine-asparagine  (intracellular)
   Genes: MetaCyc_GCZN_5531_MONOMER

1033. MNXR61727_i, EC 3.2.1.8
   H2O + a (1→4)-β-D-xylan ⇌ xylotetraose  (intracellular)
   Genes: MetaCyc_GCZN_1399_MONOMER or MetaCyc_GCZN_1400_MONOMER or MetaCyc_GCZN_3277_MONOMER or MetaCyc_GCZN_3975_MONOMER or MetaCyc_GCZN_3985_MONOMER or MetaCyc_GCZN_4487_MONOMER or MetaCyc_GCZN_5033_MONOMER or MetaCyc_GCZN_5834_MONOMER or MetaCyc_GCZN_6379_MONOMER

1034. MNXR61705_i, EC 3.2.1.37
   H2O + xylotetraose ⇌ beta-D-xylose  (intracellular)
   Genes: MetaCyc_GCZN_2370_MONOMER or MetaCyc_GCZN_5333_MONOMER or MetaCyc_GCZN_6361_MONOMER

1035. MNXR38077_i, EC 2.7.1.101
   H(+) + ADP + D-tagatofuranose 6-phosphate(2-) ⇌ ATP + keto-D-tagatose  (intracellular)
   Genes: MetaCyc_GCZN_3904_MONOMER

1036. MNXR21943_i
   H2O + (9Z,12Z)-15,16-epoxyoctadeca-9,12-dienoate ⇌ (9Z,12Z)-15,16-dihydroxyoctadeca-9,12-dienoate  (intracellular)
   Genes: MetaCyc_GCZN_3384_MONOMER or MetaCyc_GCZN_3588_MONOMER or MetaCyc_GCZN_3917_MONOMER or MetaCyc_GCZN_5513_MONOMER